One subsystem of AGORA2 Lactobacillus equicursoris DSM 19284, a genome-scale metabolic model of Lactobacillus equicursoris DSM 19284, version 2.01: 8 reactions and 9 genes.
Reactions are grouped by the subsystem they have in other AGORA2 strains.

1. aspartate kinase, irreversible
   L-aspartate + ATP → 4-Phospho-L-aspartate + ADP  (cytoplasm)
   Genes: BN147_RS05180 or BN147_RS01060

2. aspartate-semialdehyde dehydrogenase, EC 1.2.1.11
   L-Aspartate 4-semialdehyde + NADP+ + phosphate ⇌ 4-Phospho-L-aspartate + H+ + NADPH  (cytoplasm)
   Genes: BN147_RS01065
   MetaNetX MNXR832

3. homoserine dehydrogenase (NADH), EC 1.1.1.3
   L-homoserine + NAD+ ⇌ L-Aspartate 4-semialdehyde + H+ + NADH  (cytoplasm)
   Genes: BN147_RS01055
   MetaNetX MNXR3044

4. homoserine dehydrogenase (NADPH), EC 1.1.1.3
   L-homoserine + NADP+ ⇌ L-Aspartate 4-semialdehyde + H+ + NADPH  (cytoplasm)
   Genes: BN147_RS01055
   MetaNetX MNXR3045

5. homoserine kinase, EC 2.7.1.39
   ATP + L-homoserine → ADP + H+ + O-phosphonato-L-homoserine(2-)  (cytoplasm)
   Genes: BN147_RS03305
   Rhea 13988; KEGG R01771; MetaNetX MNXR100737

6. Threonine Synthase, EC 4.2.3.1
   H2O + O-phosphonato-L-homoserine(2-) → phosphate + L-threonine  (cytoplasm)
   Genes: BN147_RS03300
   KEGG R01466; MetaNetX MNXR104846

7. 3-Phospho-D-glycerateNAD+ 2-oxidoreductase, EC 1.1.1.95
   3-Phospho-D-glycerate + NAD+ ⇌ 3-phosphonatooxypyruvate(3-) + H+ + NADH  (cytoplasm)
   Genes: BN147_RS08775 or BN147_RS04780
   MetaNetX MNXR4184

8. Phosphoserine Transaminase, EC 2.6.1.52
   3-phosphonatooxypyruvate(3-) + L-glutamate → 2-Oxoglutarate + O-Phospho-L-serine  (cytoplasm)
   Genes: BN147_RS08780
   Rhea 14332; KEGG R04173; MetaNetX MNXR103225

Genes: BN147_RS01065, BN147_RS05180, BN147_RS01060, BN147_RS01055, BN147_RS03305, BN147_RS08775, BN147_RS04780, BN147_RS08780, BN147_RS03300

Subsystem: Glycine, serine, alanine, and threonine metabolism